Membrane Lipid Metabolism in Lactobacillus salivarius UCC118
Subsystem of EMBL GEMs Lactobacillus salivarius UCC118, a genome-scale metabolic model of Lactobacillus salivarius UCC118. It holds 36 reactions and 10 genes.
The model file names no subsystems; reactions are grouped by the subsystem or pathway that their identifiers have in BiGG, VMH, KEGG or MetaCyc, so a group may be only a fragment of its pathway.

reaction | equation | compartment | EC | gene rule | PMID
Acyl-CoA dehydrogenase (butanoyl-CoA) | Butanoyl-CoA + FAD <-> Crotonoyl-CoA + FADH2 | cytosol | 1.3.99.3 | - | -
3-hydroxyacyl-CoA dehydratase (3-hydroxybutanoyl-CoA) | (S)-3-Hydroxybutanoyl-CoA <-> Crotonoyl-CoA + H2O | cytosol | 4.2.1.55 | YP_535036.1 | -
Acyl-CoA dehydrogenase (tetradecanoyl-CoA) | FAD + Tetradecanoyl-CoA (n-C14:0CoA) <-> FADH2 + Trans-Tetradec-2-enoyl-CoA | cytosol | 1.3.99.3 | - | -
3-cis-2-trans-enoyl-CoA isomerase | Tetradecenoyl-CoA (n-C14:1CoA) <-> Trans-Tetradec-2-enoyl-CoA | cytosol | 5.3.3.8 | YP_535036.1 | -
3-hydroxyacyl-CoA dehydratase (3-hydroxytetradecanoyl-CoA) | (S)-3-Hydroxytetradecanoyl-CoA <-> H2O + Trans-Tetradec-2-enoyl-CoA | cytosol | 4.2.1.74 | YP_535036.1 | -
3-cis-2-trans-enoyl-CoA isomerase | Hexadecenoyl-CoA (n-C16:1CoA) <-> Trans-Hexadec-2-enoyl-CoA | cytosol | 5.3.3.8 | YP_535036.1 | -
3-hydroxyacyl-CoA dehydratase (3-hydroxyhexadecanoyl-CoA) | (S)-3-Hydroxyhexadecanoyl-CoA <-> H2O + Trans-Hexadec-2-enoyl-CoA | cytosol | 4.2.1.74 | YP_535036.1 | -
3-cis-2-trans-enoyl-CoA isomerase | Octadecenoyl-CoA (n-C18:1CoA) <-> Trans-Octadec-2-enoyl-CoA | cytosol | 5.3.3.8 | YP_535036.1 | -
3-hydroxyacyl-CoA dehydratase (3-hydroxyoctadecanoyl-CoA) | (S)-3-Hydroxyoctadecanoyl-CoA <-> H2O + Trans-Octadec-2-enoyl-CoA | cytosol | 4.2.1.134 | YP_535036.1 | -
Acetyl-CoA C-acetyltransferase | 2 Acetyl-CoA <-> Acetoacetyl-CoA + CoA | cytosol | 2.3.1.9 | - | -
3-hydroxyacyl-CoA dehydrogenase (acetoacetyl-CoA) | Acetoacetyl-CoA + H+ + NADH <-> (S)-3-Hydroxybutanoyl-CoA + NAD+ | cytosol | 1.1.1.35 | YP_535036.1 | -
3-hydroxyacyl-CoA dehydrogenase (acetoacetyl-CoA) | (S)-3-Hydroxybutanoyl-CoA + NAD+ -> Acetoacetyl-CoA + H+ + NADH | cytosol | 1.1.1.35 | YP_535036.1 | -
Acetyl-CoA C-acyltransferase (tetradecanoyl-CoA) (r) | Acetyl-CoA + Tetradecanoyl-CoA (n-C14:0CoA) <-> 3-Oxohexadecanoyl-CoA + CoA | cytosol | 2.3.1.9 | - | -
3-hydroxyacyl-CoA dehydrogenase (3-oxohexadecanoyl-CoA) | 3-Oxohexadecanoyl-CoA + H+ + NADH <-> (S)-3-Hydroxyhexadecanoyl-CoA + NAD+ | cytosol | 1.1.1.35 | YP_535036.1 | -
3-hydroxyacyl-CoA dehydrogenase (3-oxohexadecanoyl-CoA) | (S)-3-Hydroxyhexadecanoyl-CoA + NAD+ -> 3-Oxohexadecanoyl-CoA + H+ + NADH | cytosol | 1.1.1.35 | YP_535036.1 | -
Acetyl-CoA acyltransferase (hexadecanoyl-CoA), (r) | 3-Oxooctadecanoyl-CoA + CoA <-> Acetyl-CoA + Palmitoyl-CoA (n-C16:0CoA) | cytosol | - | - | -
Acetyl-CoA carboxylase | Acetyl-CoA + ATP + Bicarbonate -> ADP + H+ + Malonyl-CoA + Phosphate | cytosol | 6.4.1.2 | YP_535349.1 and YP_535351.1 and YP_535352.1 and YP_535353.1 | -
Malonyl-CoA-ACP transacylase | Acyl carrier protein + Malonyl-CoA <-> CoA + Malonyl-[acyl-carrier protein] | cytosol | 2.3.1.86 | YP_535346.1 and YP_535517.1 | -
Beta-ketoacyl-ACP synthase | Acetyl-ACP + H+ + Malonyl-[acyl-carrier protein] -> Acyl carrier protein + Acetoacetyl-ACP + CO2 | cytosol | 2.3.1.86 | YP_535348.1 or YP_536147.1 | -
Acetyl-CoA ACP transacylase | Acyl carrier protein + Acetyl-CoA <-> Acetyl-ACP + CoA | cytosol | 2.3.1.86 | YP_536147.1 or (YP_535344.1 and YP_535517.1) | -
Beta-ketoacyl-ACP synthase (2) | Acetyl-CoA + H+ + Malonyl-[acyl-carrier protein] -> Acetoacetyl-ACP + CO2 + CoA | cytosol | 2.3.1.180 | YP_535344.1 or YP_536147.1 | -
Malonyl-ACP decarboxylase | H+ + Malonyl-[acyl-carrier protein] -> Acetyl-ACP + CO2 | cytosol | 4.1.1.87 | YP_536147.1 | -
3-hydroxyacyl-CoA dehydratase (3-hydroxyhexanoyl-CoA) | (S)-3-Hydroxyhexanoyl-CoA <-> H2O + Trans-Hex-2-enoyl-CoA | cytosol | 4.2.1.74 | YP_535036.1 | -
3-hydroxyacyl-CoA dehydratase (3-hydroxydecanoyl-CoA) | (S)-3-Hydroxydecanoyl-CoA <-> Trans-Dec-2-enoyl-CoA + H2O | cytosol | 4.2.1.74 | YP_535036.1 | -
3-hydroxyacyl-CoA dehydrogenase (3-oxohexanoyl-CoA) | 3-Oxohexanoyl-CoA + H+ + NADH <-> (S)-3-Hydroxyhexanoyl-CoA + NAD+ | cytosol | 1.1.1.35 | YP_535036.1 | -
3-hydroxyacyl-CoA dehydrogenase (3-oxohexanoyl-CoA) | (S)-3-Hydroxyhexanoyl-CoA + NAD+ -> 3-Oxohexanoyl-CoA + H+ + NADH | cytosol | 1.1.1.35 | YP_535036.1 | -
3-hydroxyacyl-CoA dehydrogenase (3-oxooctanoyl-CoA) | 3-Oxooctanoyl-CoA + H+ + NADH <-> (S)-3-Hydroxyoctanoyl-CoA + NAD+ | cytosol | 1.1.1.35 | YP_535036.1 | -
3-hydroxyacyl-CoA dehydrogenase (3-oxooctanoyl-CoA) | (S)-3-Hydroxyoctanoyl-CoA + NAD+ -> 3-Oxooctanoyl-CoA + H+ + NADH | cytosol | 1.1.1.35 | YP_535036.1 | -
3-hydroxyacyl-CoA dehydrogenase (3-oxodecanoyl-CoA) | 3-Oxodecanoyl-CoA + H+ + NADH <-> (S)-3-Hydroxydecanoyl-CoA + NAD+ | cytosol | 1.1.1.35 | YP_535036.1 | -
3-hydroxyacyl-CoA dehydrogenase (3-oxodecanoyl-CoA) | (S)-3-Hydroxydecanoyl-CoA + NAD+ -> 3-Oxodecanoyl-CoA + H+ + NADH | cytosol | 1.1.1.35 | YP_535036.1 | -
3-hydroxyacyl-CoA dehydrogenase (3-oxododecanoyl-CoA) | 3-Oxododecanoyl-CoA + H+ + NADH <-> (S)-3-Hydroxydodecanoyl-CoA + NAD+ | cytosol | 1.1.1.35 | YP_535036.1 | -
3-hydroxyacyl-CoA dehydrogenase (3-oxododecanoyl-CoA) | (S)-3-Hydroxydodecanoyl-CoA + NAD+ -> 3-Oxododecanoyl-CoA + H+ + NADH | cytosol | 1.1.1.35 | YP_535036.1 | -
3-hydroxyacyl-CoA dehydrogenase (3-oxotetradecanoyl-CoA) | 3-Oxotetradecanoyl-CoA + H+ + NADH <-> (S)-3-Hydroxytetradecanoyl-CoA + NAD+ | cytosol | 1.1.1.35 | YP_535036.1 | -
3-hydroxyacyl-CoA dehydrogenase (3-oxotetradecanoyl-CoA) | (S)-3-Hydroxytetradecanoyl-CoA + NAD+ -> 3-Oxotetradecanoyl-CoA + H+ + NADH | cytosol | 1.1.1.35 | YP_535036.1 | -
3-hydroxyacyl-CoA dehydrogenase (3-oxooctadecanoyl-CoA), peroxisomal | 3-Oxooctadecanoyl-CoA + H+ + NADH <-> (S)-3-Hydroxyoctadecanoyl-CoA + NAD+ | cytosol | 1.1.1.35 | YP_535036.1 | -
3-hydroxyacyl-CoA dehydrogenase (3-oxooctadecanoyl-CoA) | (S)-3-Hydroxyoctadecanoyl-CoA + NAD+ -> 3-Oxooctadecanoyl-CoA + H+ + NADH | cytosol | 1.1.1.35 | YP_535036.1 | -